# Carbon metabolism - Peptoniphilus sp. ING2-D1G
KEGG pathway ped01200
Organism: Peptoniphilus sp. ING2-D1G (Prokaryotes > Bacteria > other Bacillota > Peptoniphilus)
The steps and any description are KEGG's general ones. This genome's genes are matched to them by orthology.
Class: Pathway map

Carbon metabolism is the most basic aspect of life. This map presents an overall view of central carbon metabolism, where the number of carbons is shown for each compound denoted by a circle, excluding a cofactor (CoA, CoM, THF, or THMPT) that is replaced by an asterisk. The map contains carbon utilization pathways of glycolysis (map00010), pentose phosphate pathway (map00030), and citrate cycle (map00020), and six known carbon fixation pathways (map00710 and map00720) as well as some pathways of methane metabolism (map00680). The six carbon fixation pathways are: (1) reductive pentose phosphate cycle (Calvin cycle) in plants and cyanobacteria that perform oxygenic photosynthesis, (2) reductive citrate cycle in photosynthetic green sulfur bacteria and some chemolithoautotrophs, (3) 3-hydroxypropionate bi-cycle in photosynthetic green nonsulfur bacteria, two variants of 4-hydroxybutyrate pathways in Crenarchaeota called (4) hydroxypropionate-hydroxybutyrate cycle and (5) dicarboxylate-hydroxybutyrate cycle, and (6) reductive acetyl-CoA pathway in methanogenic bacteria.

## Glycolysis, core module involving three-carbon compounds (module M00002, complete in this genome)
1. Glycerone phosphate <=> D-Glyceraldehyde 3-phosphate. D-Glyceraldehyde 3-phosphate <=> Glycerone phosphate (R01015, EC 5.3.1.1). Catalysed by triosephosphate isomerase (TIM): tpiA (ING2D1G_1184).
2. D-Glyceraldehyde 3-phosphate <=> 3-Phospho-D-glyceroyl phosphate. D-Glyceraldehyde 3-phosphate + Orthophosphate + NAD+ <=> 3-Phospho-D-glyceroyl phosphate + NADH + H+ (R01061, EC 1.2.1.12). Catalysed by glyceraldehyde 3-phosphate dehydrogenase (phosphorylating): gapB (ING2D1G_1186).
3. 3-Phospho-D-glyceroyl phosphate <=> 3-Phospho-D-glycerate. ATP + 3-Phospho-D-glycerate <=> ADP + 3-Phospho-D-glyceroyl phosphate (R01512, EC 2.7.2.3). Catalysed by phosphoglycerate kinase: pgk (ING2D1G_1185).
4. 3-Phospho-D-glycerate <=> 2-Phospho-D-glycerate. 2-Phospho-D-glycerate <=> 3-Phospho-D-glycerate (R01518, EC 5.4.2.12). Catalysed by 2,3-bisphosphoglycerate-independent phosphoglycerate mutase: gpmI (ING2D1G_1183).
5. 2-Phospho-D-glycerate <=> Phosphoenolpyruvate. 2-Phospho-D-glycerate <=> Phosphoenolpyruvate + H2O (R00658, EC 4.2.1.11). Catalysed by enolase 1/2/3: eno (ING2D1G_1182).
6. Phosphoenolpyruvate => Pyruvate. ATP + Pyruvate <=> ADP + Phosphoenolpyruvate (R00200, EC 2.7.1.40). Catalysed by pyruvate kinase: pyk (ING2D1G_1580).

## Pentose phosphate pathway, non-oxidative phase, fructose-6P => ribose-5P (module M00007, complete in this genome)
1. D-Fructose 6-phosphate + D-Glyceraldehyde 3-phosphate <=> D-Erythrose 4-phosphate + D-Xylulose 5-phosphate (R01067, EC 2.2.1.1). Catalysed by transketolase: tkt (ING2D1G_0333).
2. D-Erythrose 4-phosphate + D-Fructose 6-phosphate <=> Sedoheptulose 7-phosphate + D-Glyceraldehyde 3-phosphate. Sedoheptulose 7-phosphate + D-Glyceraldehyde 3-phosphate <=> D-Erythrose 4-phosphate + D-Fructose 6-phosphate (R08575, EC 2.2.1.2). Catalysed by transaldolase: tal (ING2D1G_0619).
3. Sedoheptulose 7-phosphate + D-Glyceraldehyde 3-phosphate <=> D-Ribose 5-phosphate + D-Xylulose 5-phosphate (R01641, EC 2.2.1.1). Catalysed by transketolase: tkt.
4. D-Xylulose 5-phosphate <=> D-Ribulose 5-phosphate. D-Ribulose 5-phosphate <=> D-Xylulose 5-phosphate (R01529, EC 5.1.3.1). Catalysed by ribulose-phosphate 3-epimerase: ING2D1G_0600.
5. D-Ribulose 5-phosphate <=> D-Ribose 5-phosphate. D-Ribose 5-phosphate <=> D-Ribulose 5-phosphate (R01056, EC 5.3.1.6). Catalysed by ribose 5-phosphate isomerase B: ING2D1G_0498.

## Pyruvate oxidation, pyruvate => acetyl-CoA (module M00307, complete in this genome)
1. Pyruvate + Thiamin diphosphate => 2-(alpha-Hydroxyethyl)thiamine diphosphate. Reaction R00014. No gene is listed for this step.
2. 2-(alpha-Hydroxyethyl)thiamine diphosphate + Enzyme N6-(lipoyl)lysine => [Dihydrolipoyllysine-residue acetyltransferase] S-acetyldihydrolipoyllysine + Thiamin diphosphate. Reaction R03270. No gene is listed for this step.
3. [Dihydrolipoyllysine-residue acetyltransferase] S-acetyldihydrolipoyllysine => Acetyl-CoA + Enzyme N6-(dihydrolipoyl)lysine. Acetyl-CoA + Enzyme N6-(dihydrolipoyl)lysine <=> CoA + [Dihydrolipoyllysine-residue acetyltransferase] S-acetyldihydrolipoyllysine (R02569, EC 2.3.1.12). Catalysed by pyruvate dehydrogenase E2 component (dihydrolipoyllysine-residue acetyltransferase): acoC (ING2D1G_0408).
* Alternative to steps 1-3: Pyruvate => Acetyl-CoA. Pyruvate + CoA + NAD+ <=> Acetyl-CoA + CO2 + NADH + H+ (R00209, EC 1.2.1.104). Catalysed by dihydrolipoyl dehydrogenase: acoL (ING2D1G_0409); pyruvate dehydrogenase E2 component (dihydrolipoyllysine-residue acetyltransferase): acoC. Alternatively: 2 Reduced ferredoxin + Acetyl-CoA + CO2 + 2 H+ <=> 2 Oxidized ferredoxin + Pyruvate + CoA (R01196, EC 1.2.7.1). Catalysed by pyruvate-ferredoxin/flavodoxin oxidoreductase: nifJ1 (ING2D1G_0818), nifJ3 (ING2D1G_1204). Alternatively: Pyruvate + CoA + Oxidized flavodoxin <=> Acetyl-CoA + CO2 + Reduced flavodoxin (R10866, EC 1.2.8.1). Catalysed by pyruvate-ferredoxin/flavodoxin oxidoreductase: nifJ1, nifJ3.
4. Enzyme N6-(dihydrolipoyl)lysine => Enzyme N6-(lipoyl)lysine. Enzyme N6-(dihydrolipoyl)lysine + NAD+ <=> Enzyme N6-(lipoyl)lysine + NADH + H+ (R07618, EC 1.8.1.4). Catalysed by dihydrolipoyl dehydrogenase: acoL.

## Phosphate acetyltransferase-acetate kinase pathway, acetyl-CoA => acetate (module M00579, complete in this genome)
1. Acetyl-CoA <=> Acetyl phosphate. Acetyl-CoA + Orthophosphate <=> CoA + Acetyl phosphate (R00230, EC 2.3.1.8). Catalysed by phosphate acetyltransferase: pta (ING2D1G_1166).
2. Acetyl phosphate <=> Acetate. ATP + Acetate <=> ADP + Acetyl phosphate (R00315, EC 2.7.2.1). Catalysed by acetate kinase: ackA (ING2D1G_0664).

## Reductive pentose phosphate cycle (Calvin cycle) (module M00165, partly present)
1. CO2 + D-Ribulose 1,5-bisphosphate => 3-Phospho-D-glycerate. Reaction R00024. No gene is listed for this step.
2. 3-Phospho-D-glycerate <=> 3-Phospho-D-glyceroyl phosphate. Reaction R01512 (pgk), as in step 3 of module M00002.
3. 3-Phospho-D-glyceroyl phosphate <=> D-Glyceraldehyde 3-phosphate. Reaction R01061 (gapB), as in step 2 of module M00002.
4. D-Glyceraldehyde 3-phosphate <=> Glycerone phosphate. Reaction R01015 (tpiA), as in step 1 of module M00002.
5. D-Glyceraldehyde 3-phosphate + Glycerone phosphate <=> D-Fructose 1,6-bisphosphate. D-Fructose 1,6-bisphosphate <=> Glycerone phosphate + D-Glyceraldehyde 3-phosphate (R01068, EC 4.1.2.13). Catalysed by fructose-bisphosphate aldolase, class I: fda (ING2D1G_1307).
6. D-Fructose 1,6-bisphosphate => D-Fructose 6-phosphate. D-Fructose 1,6-bisphosphate + H2O <=> D-Fructose 6-phosphate + Orthophosphate (R00762, EC 3.1.3.11). Catalysed by fructose-1,6-bisphosphatase II: glpX (ING2D1G_0620).
7. D-Fructose 6-phosphate + D-Glyceraldehyde 3-phosphate <=> D-Erythrose 4-phosphate + D-Xylulose 5-phosphate. Reaction R01067 (tkt), as in step 1 of module M00007.
8. D-Erythrose 4-phosphate + Glycerone phosphate => Sedoheptulose 1,7-bisphosphate. Sedoheptulose 1,7-bisphosphate <=> Glycerone phosphate + D-Erythrose 4-phosphate (R01829, EC 4.1.2.13). Catalysed by fructose-bisphosphate aldolase, class I: fda.
9. From the product of step 7: D-Erythrose 4-phosphate + D-Fructose 6-phosphate <=> Sedoheptulose 7-phosphate + D-Glyceraldehyde 3-phosphate. Reaction R08575 (tal), as in step 2 of module M00007.
10. From the product of step 8: Sedoheptulose 1,7-bisphosphate => Sedoheptulose 7-phosphate. Reaction R01845. No gene is listed for this step.
11. Sedoheptulose 7-phosphate + D-Glyceraldehyde 3-phosphate <=> D-Ribose 5-phosphate + D-Xylulose 5-phosphate. Reaction R01641 (tkt), as in step 3 of module M00007.
12. D-Ribose 5-phosphate <=> D-Ribulose 5-phosphate. Reaction R01056 (ING2D1G_0498), as in step 5 of module M00007.
13. From the product of step 11: D-Xylulose 5-phosphate <=> D-Ribulose 5-phosphate. Reaction R01529 (ING2D1G_0600), as in step 4 of module M00007.
14. D-Ribulose 5-phosphate => D-Ribulose 1,5-bisphosphate. Reaction R01523. No gene is listed for this step.

## Glycolysis (Embden-Meyerhof pathway), glucose => pyruvate (module M00001, partly present)
1. alpha-D-Glucose => alpha-D-Glucose 6-phosphate. Reaction R01786 or R02189 or R09085. No gene is listed for this step.
2. alpha-D-Glucose 6-phosphate <=> D-Fructose 6-phosphate (R13199, EC 5.3.1.9). Catalysed by glucose-6-phosphate isomerase: pgi (ING2D1G_1196).
3. D-Fructose 6-phosphate => D-Fructose 1,6-bisphosphate. ATP + D-Fructose 6-phosphate <=> ADP + D-Fructose 1,6-bisphosphate (R00756, EC 2.7.1.11). Catalysed by 6-phosphofructokinase 1: pfkA (ING2D1G_0559).
4. D-Fructose 1,6-bisphosphate <=> Glycerone phosphate + D-Glyceraldehyde 3-phosphate. Reaction R01068 (fda), as in step 5 of module M00165.
5. Glycerone phosphate <=> D-Glyceraldehyde 3-phosphate. Reaction R01015 (tpiA), as in step 1 of module M00002.
6. D-Glyceraldehyde 3-phosphate <=> 3-Phospho-D-glyceroyl phosphate. Reaction R01061 (gapB), as in step 2 of module M00002.
7. 3-Phospho-D-glyceroyl phosphate <=> 3-Phospho-D-glycerate. Reaction R01512 (pgk), as in step 3 of module M00002.
8. 3-Phospho-D-glycerate <=> 2-Phospho-D-glycerate. Reaction R01518 (gpmI), as in step 4 of module M00002.
9. 2-Phospho-D-glycerate <=> Phosphoenolpyruvate. Reaction R00658 (eno), as in step 5 of module M00002.
10. Phosphoenolpyruvate => Pyruvate. Reaction R00200 (pyk), as in step 6 of module M00002.

## Glycine cleavage system (module M00621, partly present)
1. Glycine + Lipoylprotein => [Protein]-S8-aminomethyldihydrolipoyllysine + CO2. Reaction R03425. No gene is listed for this step.
2. [Protein]-S8-aminomethyldihydrolipoyllysine + Tetrahydrofolate <=> Dihydrolipoylprotein + 5,10-Methylenetetrahydrofolate + Ammonia (R04125, EC 2.1.2.10). Catalysed by glycine cleavage system T protein (aminomethyltransferase): ING2D1G_0646.
3. Dihydrolipoylprotein => Lipoylprotein. Dihydrolipoylprotein + NAD+ <=> Lipoylprotein + NADH + H+ (R03815, EC 1.8.1.4). Catalysed by dihydrolipoyl dehydrogenase: acoL.
4. From the substrate of step 2: Glycine + Tetrahydrofolate => Ammonia + 5,10-Methylenetetrahydrofolate. Glycine + Tetrahydrofolate + NAD+ <=> 5,10-Methylenetetrahydrofolate + Ammonia + CO2 + NADH + H+ (R01221, EC 1.4.1.27). Catalysed by dihydrolipoyl dehydrogenase: acoL; glycine cleavage system T protein (aminomethyltransferase): ING2D1G_0646.

## Serine biosynthesis, glycerate-3P => serine (module M00020, partly present)
1. 3-Phospho-D-glycerate => 3-Phosphonooxypyruvate. 3-Phospho-D-glycerate + NAD+ <=> 3-Phosphonooxypyruvate + NADH + H+ (R01513, EC 1.1.1.95). Catalysed by D-3-phosphoglycerate dehydrogenase / 2-oxoglutarate reductase: serA1 (ING2D1G_0036), serA3 (ING2D1G_0180), ING2D1G_0487, ING2D1G_1581.
2. 3-Phosphonooxypyruvate => O-Phospho-L-serine. O-Phospho-L-serine + 2-Oxoglutarate <=> 3-Phosphonooxypyruvate + L-Glutamate (R04173, EC 2.6.1.52). Catalysed by phosphoserine aminotransferase: serC (ING2D1G_0181).
3. O-Phospho-L-serine => L-Serine. Reaction R00582. No gene is listed for this step.

## Further reactions
* Acetyl-CoA => Malonyl-CoA. ATP + Acetyl-CoA + HCO3- <=> ADP + Orthophosphate + Malonyl-CoA (R00742, EC 6.4.1.2). Catalysed by acetyl-CoA carboxylase, biotin carboxylase subunit: accC1 (ING2D1G_1346); acetyl-CoA carboxylase carboxyl transferase subunit alpha: accA (ING2D1G_1344); acetyl-CoA carboxylase carboxyl transferase subunit beta: accD (ING2D1G_1345); acetyl-CoA carboxylase biotin carboxyl carrier protein: ING2D1G_1347.
* Fumarate <=> (S)-Malate. (S)-Malate <=> Fumarate + H2O (R01082, EC 4.2.1.2). Catalysed by fumarate hydratase, class II: fumC (ING2D1G_0868).
* 4-Hydroxybutyryl-CoA <=> Crotonoyl-CoA. 4-Hydroxybutyryl-CoA <=> Crotonoyl-CoA + H2O (R10782, EC 4.2.1.120). Catalysed by 4-hydroxybutyryl-CoA dehydratase / vinylacetyl-CoA-Delta-isomerase: abfD (ING2D1G_1210).
* Crotonoyl-CoA <=> (S)-3-Hydroxybutanoyl-CoA. (S)-3-Hydroxybutanoyl-CoA <=> Crotonoyl-CoA + H2O (R03026, EC 4.2.1.150). Catalysed by short-chain-enoyl-CoA hydratase: crt (ING2D1G_1409).
* Acetoacetyl-CoA <=> Acetyl-CoA. 2 Acetyl-CoA <=> CoA + Acetoacetyl-CoA (R00238, EC 2.3.1.9). Catalysed by acetyl-CoA C-acetyltransferase: thlA (ING2D1G_1410).
* Pyruvate => Phosphoenolpyruvate. ATP + Pyruvate + H2O <=> AMP + Phosphoenolpyruvate + Orthophosphate (R00199, EC 2.7.9.2). Catalysed by pyruvate, water dikinase: ppsA (ING2D1G_0640).
* Pyruvate => Oxaloacetate. ATP + Pyruvate + HCO3- <=> ADP + Orthophosphate + Oxaloacetate (R00344, EC 6.4.1.1). Catalysed by pyruvate carboxylase: pyc (ING2D1G_1240).
* Hydroxypyruvate => D-Glycerate. D-Glycerate + NAD+ <=> Hydroxypyruvate + NADH + H+ (R01388, EC 1.1.1.29). Catalysed by glycerate dehydrogenase: ING2D1G_1450.
* (S)-Malate <=> Pyruvate. (S)-Malate + NAD+ <=> Pyruvate + CO2 + NADH + H+ (R00214, EC 1.1.1.38). Catalysed by malate dehydrogenase (oxaloacetate-decarboxylating): ytsJ (ING2D1G_0325).
* Formate + Tetrahydrofolate => 10-Formyltetrahydrofolate. Tetrahydrofolate + Formate + ATP <=> ADP + Orthophosphate + 10-Formyltetrahydrofolate (R00943, EC 6.3.4.3). Catalysed by formate--tetrahydrofolate ligase: fhs (ING2D1G_0163).
* 10-Formyltetrahydrofolate => 5,10-Methenyltetrahydrofolate. 5,10-Methenyltetrahydrofolate + H2O <=> 10-Formyltetrahydrofolate + H+ (R01655, EC 3.5.4.9). Catalysed by methylenetetrahydrofolate dehydrogenase (NADP+) / methenyltetrahydrofolate cyclohydrolase: folD (ING2D1G_1462); methenyltetrahydrofolate cyclohydrolase: fchA (ING2D1G_0164).
* 5,10-Methenyltetrahydrofolate => 5,10-Methylenetetrahydrofolate. 5,10-Methylenetetrahydrofolate + NADP+ <=> 5,10-Methenyltetrahydrofolate + NADPH (R01220, EC 1.5.1.5). Catalysed by methylenetetrahydrofolate dehydrogenase (NADP+) / methenyltetrahydrofolate cyclohydrolase: folD.
* Propanoyl-CoA => Propenoyl-CoA. Electron-transferring flavoprotein + Propanoyl-CoA <=> Reduced electron-transferring flavoprotein + Propenoyl-CoA (R04432, EC 1.3.8.1). Catalysed by butyryl-CoA dehydrogenase: bcd1 (ING2D1G_1009), bcd5 (ING2D1G_1407).
* O-Acetyl-L-serine + Hydrogen sulfide => L-Cysteine. O-Acetyl-L-serine + Hydrogen sulfide <=> L-Cysteine + Acetate (R00897, EC 2.5.1.47). Catalysed by cysteine synthase: ING2D1G_1126.
* D-Ribose 5-phosphate <=> 5-Phospho-alpha-D-ribose 1-diphosphate. ATP + D-Ribose 5-phosphate <=> AMP + 5-Phospho-alpha-D-ribose 1-diphosphate (R01049, EC 2.7.6.1). Catalysed by ribose-phosphate pyrophosphokinase: prs (ING2D1G_1079).
* Butanoyl-CoA => Crotonoyl-CoA. Butanoyl-CoA + FAD <=> FADH2 + Crotonoyl-CoA (R01175, EC 1.3.8.1). Catalysed by butyryl-CoA dehydrogenase: bcd1, bcd5.
* (S)-3-Hydroxybutanoyl-CoA <=> Acetoacetyl-CoA. (S)-3-Hydroxybutanoyl-CoA + NADP+ <=> Acetoacetyl-CoA + NADPH + H+ (R01976, EC 1.1.1.157). Catalysed by 3-hydroxybutyryl-CoA dehydrogenase: hbd (ING2D1G_1408).
* 2-Oxoglutarate => Succinyl-CoA. 2-Oxoglutarate + CoA + NAD+ <=> Succinyl-CoA + CO2 + NADH + H+ (R08549, EC 1.2.1.105). Catalysed by dihydrolipoyl dehydrogenase: acoL.
* alpha-D-Glucose 6-phosphate <=> beta-D-Fructose 6-phosphate (R02740, EC 5.3.1.9). Catalysed by glucose-6-phosphate isomerase: pgi.
* L-Serine => Ammonia + Pyruvate. L-Serine <=> Pyruvate + Ammonia (R00220, EC 4.3.1.17, 4.3.1.19). Catalysed by L-serine dehydratase: sdhA (ING2D1G_1458), sdhB (ING2D1G_1459); threonine dehydratase: ING2D1G_0842, ilvA (ING2D1G_1213).
* Ammonia => Carbamoyl phosphate. ATP + Ammonia + HCO3- <=> ADP + Carbamoyl phosphate + H2O (R00150, EC 2.7.2.2). Catalysed by carbamate kinase: arcC (ING2D1G_0945).

## Modules complete in this genome
* Glycolysis, core module involving three-carbon compounds (M00002)
* PRPP biosynthesis, ribose-5P => PRPP (M00005)
* Pentose phosphate pathway, non-oxidative phase, fructose-6P => ribose-5P (M00007)
* Phosphate acetyltransferase-acetate kinase pathway, acetyl-CoA => acetate (M00579)
* Pyruvate oxidation, pyruvate => acetyl-CoA (M00307)
